Purine metabolism in Fusarium graminearum
Subsystem of Fusarium_graminearum_carvefungi_52biomass_shared_interface (JorgeAEP/JorgeEspejel_MasterThesis), a genome-scale metabolic model of Fusarium graminearum. It holds 57 reactions and 35 genes.
The model file names no subsystems; reactions are grouped by the subsystem or pathway that their identifiers have in BiGG, VMH, KEGG or MetaCyc, so a group may be only a fragment of its pathway.

1. 5-phosphoribosylamine:diphosphate phospho-D-ribosyltransferase (glutamate-amidating) (2.4.2.14)
   L-glutamine zwitterion + H2O + 5-O-phosphonato-alpha-D-ribofuranosyl diphosphate(5-) -> L-glutamate + diphosphate(3-) + 5-phospho-beta-D-ribosylaminium(1-)  (cytosol)
   Genes: XP_011323789.1

2. ATP:sulfate adenylyltransferase (2.7.7.4)
   ATP(4-) + H+ + sulfate <-> 5'-adenylyl sulfate(2-) + diphosphate(3-)  (cytosol)
   Genes: XP_011319833.1

3. APS:ATP adenylyltransferase (2.7.7.53)
   5'-adenylyl sulfate(2-) + ATP(4-) -> P(1),P(4)-bis(5'-adenosyl) tetraphosphate(4-) + sulfate  (cytosol)
   Genes: FGSG_12946

4. ADP:ATP adenylyltransferase (2.7.7.53)
   P(1),P(4)-bis(5'-adenosyl) tetraphosphate(4-) + phosphate -> ADP(3-) + ATP(4-) + H+  (cytosol)
   Genes: FGSG_12946

5. 2'-Deoxyadenosine 5'-diphosphate:oxidized-thioredoxin 2'-oxidoreductase (1.17.4.1)
   ADP(3-) + reduced thioredoxin -> dADP(3-) + H2O + oxidized thioredoxin  (cytosol)
   Genes: XP_011323678.1

6. dATP:pyruvate 2-O-phosphotransferase (2.7.1.40)
   dADP(3-) + H+ + phosphonatoenolpyruvate -> dATP(4-) + pyruvate  (cytosol)
   Genes: XP_011327304.1

7. ATP:dADP phosphotransferase (2.7.4.6)
   ATP(4-) + dADP(3-) <-> ADP(3-) + dATP(4-)  (cytosol)
   Genes: XP_011324585.1

8. ATP:ADP phosphotransferase (2.7.4.6)
   ADP(3-) [cytosol] + ATP(4-) [mitochondrion] + H+ [mitochondrion] -> ADP(3-) [mitochondrion] + ATP(4-) [cytosol] + H+ [mitochondrion]
   Genes: XP_011324585.1

9. ATP:AMP phosphotransferase (2.7.4.3)
   AMP(2-) + ATP(4-) -> 2 ADP(3-)  (cytosol)
   Genes: XP_011325672.1

10. ATP:GDP phosphotransferase (2.7.4.6)
   ATP(4-) + GDP(3-) <-> ADP(3-) + GTP(4-)  (cytosol)
   Genes: XP_011324585.1

11. ATP:dGDP phosphotransferase (2.7.4.6)
   ATP(4-) + dGDP(3-) <-> ADP(3-) + dGTP(4-)  (cytosol)
   Genes: XP_011324585.1

12. ATP:IDP phosphotransferase (2.7.4.6)
   ATP(4-) + IDP(3-) <-> ADP(3-) + ITP(4-)  (cytosol)
   Genes: XP_011324585.1

13. ADP phosphohydrolase (3.6.1.5)
   ADP(3-) + H2O -> AMP(2-) + H+ + phosphate  (cytosol)
   Genes: FGSG_04270

14. AMP aminohydrolase (3.5.4.6|3.5.4.17)
   AMP(2-) + H+ + H2O -> ammonium + IMP(2-)  (cytosol)
   Genes: FGSG_01371

15. IMP:NAD+ oxidoreductase (1.1.1.205)
   H2O + IMP(2-) + NAD(1-) -> H+ + NADH(2-) + 5'-xanthylate(2-)  (cytosol)
   Genes: XP_011316588.1

16. xanthosine 5'-phosphate phosphohydrolase (3.1.3.5)
   H2O + 5'-xanthylate(2-) -> phosphate + xanthosine  (cytosol)
   Genes: FGSG_04235

17. Xanthosine-5'-phosphate:ammonia ligase (AMP-forming) (6.3.5.2)
   ATP(4-) + ammonium + 5'-xanthylate(2-) -> AMP(2-) + GMP(2-) + 2 H+ + diphosphate(3-)  (cytosol)
   Genes: XP_011319327.1

18. N6-(1.2-dicarboxyethyl)AMP AMP-lyase (fumarate-forming) (4.3.2.2)
   N(6)-(1,2-dicarboxylatoethyl)-AMP(4-) <-> AMP(2-) + fumarate(2-)  (cytosol)
   Genes: XP_011328594.1

19. 1-(5'-Phosphoribosyl)-5-amino-4-(N-succinocarboxamide)-imidazole AMP-lyase (4.3.2.2)
   (S)-2-[5-Amino-1-(5-phospho-D-ribosyl)imidazole-4-carboxamido]succinate <-> 5-amino-1-(5-phospho-D-ribosyl)imidazole-4-carboxamide(2-) + fumarate(2-)  (cytosol)
   Genes: XP_011328594.1

20. 10-Formyltetrahydrofolate:5'-phosphoribosyl-5-amino-4-imidazolecarboxamide formyltransferase (2.1.2.3)
   10-formyltetrahydrofolate(2-) + 5-amino-1-(5-phospho-D-ribosyl)imidazole-4-carboxamide(2-) <-> 5-formamido-1-(5-phospho-D-ribosyl)imidazole-4-carboxamide(2-) + (6S)-5,6,7,8-tetrahydrofolate  (cytosol)
   Genes: XP_011316711.1

21. IMP 1,2-hydrolase (decyclizing) (2.1.2.3|3.5.4.10)
   5-formamido-1-(5-phospho-D-ribosyl)imidazole-4-carboxamide(2-) <-> H2O + IMP(2-)  (cytosol)
   Genes: XP_011316711.1

22. inosine 5'-monophosphate phosphohydrolase (3.1.3.5), EC 3.1.3.99
   H2O + IMP(2-) -> inosine + phosphate  (cytosol)
   Genes: FGSG_04235

23. IMP:L-aspartate ligase (GDP-forming) (6.3.4.4)
   L-aspartate + GTP(4-) + IMP(2-) -> N(6)-(1,2-dicarboxylatoethyl)-AMP(4-) + GDP(3-) + 2 H+ + phosphate  (cytosol)
   Genes: FGSG_05187

24. 2'-Deoxyguanosine 5'-diphosphate:oxidized-thioredoxin 2'-oxidoreductase (1.17.4.1)
   GDP(3-) + reduced thioredoxin -> dGDP(3-) + H2O + oxidized thioredoxin  (cytosol)
   Genes: XP_011323678.1

25. dGTP:pyruvate 2-O-phosphotransferase (2.7.1.40)
   dGDP(3-) + H+ + phosphonatoenolpyruvate -> dGTP(4-) + pyruvate  (cytosol)
   Genes: XP_011327304.1

26. GDP phosphohydrolase (3.6.1.5|3.6.1.6|3.6.1.42)
   dGDP(3-) + H2O -> dGMP(2-) + H+ + phosphate  (cytosol)
   Genes: FGSG_04270

27. ATP:dGMP phosphotransferase (2.7.4.8|2.7.4.12)
   ATP(4-) + dGMP(2-) -> ADP(3-) + dGDP(3-)  (cytosol)
   Genes: FGSG_05424

28. GTP:pyruvate 2-O-phosphotransferase (2.7.1.40)
   GDP(3-) + H+ + phosphonatoenolpyruvate -> GTP(4-) + pyruvate  (cytosol)
   Genes: XP_011327304.1

29. ATP:GMP phosphotransferase (2.7.4.8)
   ATP(4-) + GMP(2-) -> ADP(3-) + GDP(3-)  (cytosol)
   Genes: FGSG_05424

30. Xanthosine-5'-phosphate:L-glutamine amido-ligase (AMP-forming) (6.3.5.2)
   ATP(4-) + L-glutamine zwitterion + H2O + 5'-xanthylate(2-) -> AMP(2-) + L-glutamate + GMP(2-) + 2 H+ + diphosphate(3-)  (cytosol)
   Genes: XP_011319327.1

31. ITP phosphohydrolase (3.6.1.5)
   H2O + ITP(4-) -> H+ + IDP(3-) + phosphate  (cytosol)
   Genes: FGSG_04270

32. ATP:dAMP phosphotransferase (2.7.4.3|2.7.4.11)
   ATP(4-) + dAMP(2-) -> ADP(3-) + dADP(3-)  (cytosol)
   Genes: XP_011325672.1

33. 1-(5-phospho-D-ribosyl)-5-amino-4-imidazolecarboxylate carboxy-lyase (4.1.1.21)
   5-amino-1-(5-phosphonato-D-ribosyl)imidazol-3-ium + ATP(4-) + CO2 + H2O -> 5-amino-1-(5-phosphonato-D-ribosyl)imidazolium-4-carboxylate(2-) + ADP(3-) + 2 H+ + phosphate  (cytosol)
   Genes: FGSG_10669

34. phosphoribosylaminoimidazole carboxylase (4.1.1.21)
   5-amino-1-(5-phosphonato-D-ribosyl)imidazol-3-ium + CO2 <-> 5-amino-1-(5-phosphonato-D-ribosyl)imidazolium-4-carboxylate(2-) + H+  (cytosol)
   Genes: FGSG_10669

35. 1-(5-Phosphoribosyl)-5-amino-4-carboxyimidazole:L-aspartate ligase (ADP-forming) (6.3.2.6)
   5-amino-1-(5-phosphonato-D-ribosyl)imidazolium-4-carboxylate(2-) + L-aspartate + ATP(4-) -> (S)-2-[5-Amino-1-(5-phospho-D-ribosyl)imidazole-4-carboxamido]succinate + ADP(3-) + 2 H+ + phosphate  (cytosol)
   Genes: XP_011328277.1

36. ATP diphosphate-lyase (cyclizing; 3'.5'-cyclic-AMP-forming) (4.6.1.1)
   ATP(4-) -> 3',5'-cyclic AMP(1-) + diphosphate(3-)  (cytosol)
   Genes: XP_011317009.1

37. adenosine 3'.5'-phosphate 5'-nucleotidohydrolase (3.1.4.17|3.1.4.53)
   3',5'-cyclic AMP(1-) + H2O -> AMP(2-) + H+  (cytosol)
   Genes: FGSG_06914

38. phosphoribosylformylglycinamidine cyclo-ligase (6.3.3.1)
   ATP(4-) + 2-formamido-N(1)-(5-phospho-D-ribosyl)acetamidine -> ADP(3-) + 5-amino-1-(5-phosphonato-D-ribosyl)imidazol-3-ium + 2 H+ + phosphate  (cytosol)
   Genes: XP_011318439.1

39. 5-Phospho-D-ribosylamine:glycine ligase (ADP-forming) (6.3.4.13)
   ATP(4-) + glycine zwitterion + 5-phospho-beta-D-ribosylaminium(1-) -> ADP(3-) + N(1)-(5-phospho-D-ribosyl)glycinamide(1-) + H+ + phosphate  (cytosol)
   Genes: XP_011318439.1

40. 10-formyltetrahydrofolate:5'-phosphoribosylglycinamide formyltransferase (2.1.2.2)
   10-formyltetrahydrofolate(2-) + N(1)-(5-phospho-D-ribosyl)glycinamide(1-) -> N(2)-formyl-N(1)-(5-phospho-D-ribosyl)glycinamide(2-) + H+ + (6S)-5,6,7,8-tetrahydrofolate  (cytosol)
   Genes: FGSG_08429

41. 5'-Phosphoribosylformylglycinamide:L-glutamine amido-ligase (ADP-forming) (6.3.5.3)
   ATP(4-) + N(2)-formyl-N(1)-(5-phospho-D-ribosyl)glycinamide(2-) + L-glutamine zwitterion + H2O -> ADP(3-) + 2-formamido-N(1)-(5-phospho-D-ribosyl)acetamidine + L-glutamate + phosphate  (cytosol)
   Genes: XP_011328292.1

42. P1.P4-bis(5'-adenosyl)-tetraphosphate nucleotidebisphosphohydrolase (3.6.1.41), EC 3.6.1.29
   P(1),P(4)-bis(5'-adenosyl) tetraphosphate(4-) + H2O -> 2 ADP(3-) + 2 H+  (cytosol)
   Genes: FGSG_09805

43. AMP:diphosphate phospho-D-ribosyltransferase (2.4.2.7|2.4.2.8)
   adenine + 5-O-phosphonato-alpha-D-ribofuranosyl diphosphate(5-) -> AMP(2-) + diphosphate(3-)  (cytosol)
   Genes: XP_011316429.1

44. GMP:diphosphate 5-phospho-D-ribosyltransferase (2.4.2.7|2.4.2.8|2.4.2.22)
   guanine + 5-O-phosphonato-alpha-D-ribofuranosyl diphosphate(5-) -> GMP(2-) + diphosphate(3-)  (cytosol)
   Genes: XP_011316429.1

45. ATP:AMP phosphotransferase (2.7.4.3)
   AMP(2-) + ATP(4-) -> 2 ADP(3-)  (mitochondrion)
   Genes: XP_011325672.1

46. (S)-allantoin amidohydrolase (3.5.2.5)
   allantoin + H2O -> allantoate + H+  (cytosol)
   Genes: XP_011325441.1

47. Allantoate amidinohydrolase (3.5.3.4)
   allantoate + H2O -> (-)-ureidoglycolate + Urea  (cytosol)
   Genes: XP_011324609.1

48. (S)-ureidoglycolate urea-lyase (glyoxylate-forming) (4.3.2.3)
   (-)-ureidoglycolate -> glyoxylate + Urea  (cytosol)
   Genes: FGSG_13714

49. Urea amidohydrolase (3.5.1.5)
   H2O + 2 H+ + Urea -> CO2 + 2 ammonium  (cytosol)
   Genes: XP_011319632.1

50. Adenine aminohydrolase (3.5.4.2)
   adenine + H2O + H+ -> hypoxanthine + ammonium  (cytosol)
   Genes: FGSG_01567

51. Hypoxanthine:oxygen oxidoreductase (1.17.3.2)
   H2O + hypoxanthine + dioxygen -> hydrogen peroxide + 9H-xanthine  (cytosol)
   Genes: XP_011317373.1

52. xanthine:NAD+ oxidoreductase (1.17.1.4)
   H2O + NAD(1-) + 9H-xanthine -> 3 H+ + NADH(2-) + Urate C5H4N4O3  (cytosol)
   Genes: XP_011317373.1

53. Xanthine:oxygen oxidoreductase (1.17.3.2)
   H2O + dioxygen + 9H-xanthine -> hydrogen peroxide + Urate C5H4N4O3 + 2 H+  (cytosol)
   Genes: XP_011317373.1

54. IMP:diphosphate phospho-D-ribosyltransferase (2.4.2.8)
   hypoxanthine + 5-O-phosphonato-alpha-D-ribofuranosyl diphosphate(5-) -> IMP(2-) + diphosphate(3-)  (cytosol)
   Genes: XP_011320522.1

55. Guanine aminohydrolase (3.5.4.3)
   guanine + H2O + H+ -> ammonium + 9H-xanthine  (cytosol)
   Genes: FGSG_02941 or FGSG_05323

56. Adenosine aminohydrolase (3.5.4.4)
   adenosine + H2O + H+ -> inosine + ammonium  (cytosol)
   Genes: FGSG_06422

57. Deoxyadenosine aminohydrolase (3.5.4.4)
   2'-deoxyadenosine + H2O + H+ -> 2'-deoxyinosine + ammonium  (cytosol)
   Genes: FGSG_06422

Genes: XP_011316588.1, XP_011317373.1, XP_011323678.1, FGSG_08429, XP_011316711.1, XP_011323789.1, XP_011316429.1, XP_011320522.1, XP_011327304.1, XP_011325672.1, XP_011324585.1, FGSG_05424, XP_011319833.1, FGSG_12946, FGSG_04235, FGSG_06914, XP_011319632.1, XP_011325441.1, XP_011324609.1, FGSG_01567, FGSG_02941, FGSG_05323, FGSG_06422, FGSG_01371, FGSG_09805, FGSG_04270, FGSG_10669, XP_011328594.1, FGSG_13714, XP_011317009.1, XP_011328277.1, XP_011318439.1, FGSG_05187, XP_011319327.1, XP_011328292.1